. (ModelSEED/MicrobiomeNotebooks): Butanoate metabolism
Organism: Bacteroides caccae ATCC 43185
3 reactions and 7 genes.
The model file names no subsystems; reactions are grouped by the subsystem or pathway that their identifiers have in BiGG, VMH, KEGG or MetaCyc, so a group may be only a fragment of its pathway.

- ATP + CoA + Acetoacetate -> PPi + AMP + H+ + Acetoacetyl-CoA in the cytosol. Acetoacetate:CoA ligase (AMP-forming) (EC 6.2.1.16), encoded by BGJBIG_00050 or BGJBIG_02210 or BGJBIG_05035 or BGJBIG_11400 or BGJBIG_12620.
- Phosphate + Butyryl-CoA -> CoA + Butanoylphosphate in the cytosol. butanoyl-CoA:phosphate butanoyltransferase (EC 2.3.1.19), encoded by BGJBIG_01355.
- ADP + Butanoylphosphate -> ATP + Butyrate in the cytosol. ATP:butanoate 1-phosphotransferase (EC 2.7.2.7), encoded by BGJBIG_01360.

Genes: BGJBIG_00050, BGJBIG_02210, BGJBIG_05035, BGJBIG_11400, BGJBIG_12620, BGJBIG_01355, BGJBIG_01360